One subsystem of Acaryochloris marina MBIC11017 (bernardnguyen/RetSynth), a genome-scale metabolic model of Acaryochloris marina MBIC11017: 7 reactions and 6 genes.
The model file names no subsystems; reactions are grouped by the subsystem or pathway that their identifiers have in BiGG, VMH, KEGG or MetaCyc, so a group may be only a fragment of its pathway.

1. (S)-2-Methyl-3-oxopropanoyl-CoA:pyruvate carboxyltransferase, EC 2.1.3.1
   Pyruvate + D-methylmalonyl-CoA <-> Oxaloacetate + Propionyl-CoA  (cytosol)
   Genes: 329726_._14_._peg_._1698

2. Malonyl-CoA:pyruvate carboxytransferase, EC 2.1.3.1
   Pyruvate + Malonyl-CoA <-> Acetyl-CoA + Oxaloacetate  (cytosol)
   Genes: 329726_._14_._peg_._1698

3. propanoyl-CoA:formate C-propanoyltransferase, EC 2.3.1.-, 2.3.1.54
   CoA + 2-Oxobutyrate <-> Formate + Propionyl-CoA  (cytosol)
   Genes: 329726_._14_._peg_._364

4. 3-oxopropanoate:NADP+ oxidoreductase (CoA-malonylating), EC 1.2.1.-, 1.2.1.18, 1.2.1.75
   NADP + CoA + 3-Oxopropanoate <-> NADPH + H+ + Malonyl-CoA  (cytosol)
   Genes: 329726_._14_._peg_._3193

5. glycerone-phosphate phosphate-lyase (methylglyoxal-forming), EC 4.2.3.3
   Glycerone-phosphate -> Phosphate + 2-Oxopropanal  (cytosol)
   Genes: 329726_._14_._peg_._5011

6. ATP:propanoate phosphotransferase, EC 2.7.2.1, 2.7.2.15
   ATP + Propionate <-> ADP + Propionyl phosphate  (cytosol)
   Genes: 329726_._14_._peg_._370

7. 2-Hydroxybutyrate:NAD+ oxidoreductase, EC 1.1.1.27
   NAD + 2-Hydroxybutyrate <-> NADH + H+ + 2-Oxobutyrate  (cytosol)
   Genes: 329726_._14_._peg_._4659

Genes: 329726_._14_._peg_._1698, 329726_._14_._peg_._364, 329726_._14_._peg_._3193, 329726_._14_._peg_._5011, 329726_._14_._peg_._370, 329726_._14_._peg_._4659

Subsystem: Propanoate metabolism